iEco1335_W3110 (cslavenc/allofbiologyateth): Glycine and Serine Metabolism
Organism: an organism or community that the file does not name
14 reactions and 15 genes.

reaction | equation | compartment | EC | gene rule | PMID
D-serine dehydrogenase | NADP+ + D-Serine <-> 2-Aminomalonate semialdehyde + H+ + NADPH | cytosol | - | ECK1532 | -
L-serine dehydrogenase | NADP+ + L-Serine <-> 2-Aminomalonate semialdehyde + H+ + NADPH | cytosol | - | ECK1532 | -
glycerate kinase | ATP + (R)-Glycerate -> ADP + D-Glycerate 2-phosphate + H+ | cytosol | 2.7.1.31 | ECK3112 | -
N-methyltryptophan oxidase | N-Methyltryptophan + O2 + H2O -> Hydrogen peroxide + L-Tryptophan + Formaldehyde | cytosol | 1.5.3.2 | ECK1044 | -
phosphoglycerate dehydrogenase | NAD+ + 3-Phospho-D-glycerate -> 3-Phosphohydroxypyruvate + H+ + NADH | cytosol | 1.1.1.95 | ECK2909 | -
phosphoserine transaminase | 3-Phosphohydroxypyruvate + L-Glutamate -> 2-Oxoglutarate + O-Phospho-L-serine | cytosol | 2.6.1.52 | ECK0898 | -
phosphoserine phosphatase (L-serine) | O-Phospho-L-serine + H2O -> L-Serine + Phosphate | cytosol | 3.1.3.3 | ECK4380 | -
glycine hydroxymethyltransferase, reversible | 5,6,7,8-Tetrahydrofolate + L-Serine <-> Glycine + 5,10-Methylenetetrahydrofolate + H2O | cytosol | 2.1.2.1 | ECK2548 | -
glycine C-acetyltransferase | Acetyl-CoA + Glycine <-> L-2-Amino-3-oxobutanoate + CoA | cytosol | 2.3.1.29 | ECK3607 | -
L-serine deaminase | L-Serine -> Pyruvate + Ammonium | cytosol | 4.3.1.17 | (ECK3101) or (ECK1812) or (ECK2792) or (ECK3701) | -
phospho-L-serine phosphatase (periplasmic) | H2O + O-Phospho-L-serine -> Phosphate + L-Serine | periplasm | - | ECK4047 | -
sarcosine oxidase | Sarcosine + O2 + H2O -> Hydrogen peroxide + Glycine + Formaldehyde | cytosol | 1.5.3.1 | ECK1044 | -
D-serine deaminase | D-Serine -> Pyruvate + Ammonium | cytosol | - | ECK2362 | -
L-threonine dehydrogenase | NAD+ + L-Threonine -> L-2-Amino-3-oxobutanoate + NADH + H+ | cytosol | 1.1.1.103 | ECK3606 | -